Polycyclic aromatic hydrocarbon degradation in Xanthomonas campestris pv. campestris (strain ATCC 33913 / NCPPB 528 / LMG 568)
Subsystem of Path2Models BMID000000141960, a genome-scale metabolic model of Xanthomonas campestris pv. campestris (strain ATCC 33913 / NCPPB 528 / LMG 568). It holds 3 reactions and 9 genes.
The model assigns no subsystems; reactions are grouped by the KEGG pathway of their KEGG reaction, so a group may be only a fragment of its pathway. Arrows are two-way because the pipeline did not curate directions.

1. Protocatechuate:oxygen 3,4-oxidoreductase (decyclizing) (MNXR4119_i), EC 1.13.11.3
   2 H(+) + 3-carboxy-cis,cis-muconate(3-) <-> 3,4-dihydroxybenzoate + dioxygen  (intracellular)
   Genes: XCC0367 or XCC0368 or MetaCyc_GIXZ_367_MONOMER or MetaCyc_GIXZ_368_MONOMER
   KEGG R01631

2. Protocatechuate:oxygen 4,5-oxidoreductase (decyclizing) (MNXR56771_i), EC 1.13.11.8
   H(+) + 4-Carboxy-2-hydroxymuconate semialdehyde <-> 3,4-dihydroxybenzoate + dioxygen  (intracellular)
   Genes: XCC0804 or XCC0805 or MetaCyc_GIXZ_803_MONOMER or MetaCyc_GIXZ_804_MONOMER
   KEGG R01632

3. R07687 (MNXR60478_i), EC 1.14.-.-
   2 H(+) + dioxygen + acene + 2 e(-) <-> Anthracene-9,10-dihydrodiol  (intracellular)
   Genes: XCC3047
   KEGG R07687

Genes: XCC0367, XCC0368, MetaCyc_GIXZ_367_MONOMER, MetaCyc_GIXZ_368_MONOMER, XCC0804, XCC0805, MetaCyc_GIXZ_803_MONOMER, MetaCyc_GIXZ_804_MONOMER, XCC3047